One subsystem of S93_minglc_871_04-11-2021 (andreas-wagner-uzh/community-assembly-2022), a genome-scale metabolic model of an organism or community that the file does not name: 8 reactions.
The model file names no subsystems; reactions are grouped by the subsystem or pathway that their identifiers have in BiGG, VMH, KEGG or MetaCyc, so a group may be only a fragment of its pathway.

1. R08758
   5beta-Cholestane-3alpha,7alpha,26-triol => 2 H+ + 3alpha,7alpha-Dihydroxy-5beta-cholestan-26-al  (cytosol)

2. cholest-5-ene-3beta,7alpha-diol:NAD+ 3-oxidoreductase
   NAD + 7alpha-Hydroxycholesterol => NADH + H+ + 7alpha-Hydroxycholest-4-en-3-one  (cytosol)

3. 3alpha,7alpha,12alpha-trihydroxy-5beta-cholestanoate,NADPH:oxygenoxidoreductase (26-hydroxylating)
   NADPH + O2 + H+ + 3alpha,7alpha,12alpha-Trihydroxy-5beta-cholestan-26-al => H2O + NADP + 3alpha,7alpha,12alpha-Trihydroxy-5beta-cholestanate  (cytosol)

4. Chenodeoxycholate:CoA ligase (AMP-forming)
   PPi + AMP + Chenodeoxycholoyl-CoA <=> ATP + CoA + Chenodeoxycholate  (cytosol)

5. Glycocholate amidohydrolase
   H2O + Glycocholate => Glycine + Cholate  (cytosol)

6. Cholate:CoA ligase (AMP-forming)
   ATP + CoA + Cholate <=> PPi + AMP + Choloyl-CoA  (cytosol)

7. Choloyl-CoA:glycine N-choloyltransferase
   taur + Choloyl-CoA => CoA + Taurocholate  (cytosol)

8. choloyl-CoA hydrolase
   H2O + Choloyl-CoA <=> CoA + Cholate  (cytosol)

Subsystem: Primary bile acid biosynthesis